Cardiolipin Biosynthesis CL(20:4(5Z,8Z,11Z,14Z)/20:2(11Z,14Z)/20:3(11Z,14Z,17Z)/18:0) (SMP0330065)

Organism: Mus musculus
Category: Metabolite Pathway / Metabolic

Summary:
Cardiolipin (CL) is an important component of the inner mitochondrial membrane where it constitutes about 20% of the total lipid composition. It is essential for the optimal function of numerous enzymes that are involved in mitochondrial energy metabolism (Wikipedia). Cardiolipin biosynthesis occurs mainly in the mitochondria, but there also exists an alternative synthesis route for CDP-diacylglycerol that takes place in the endoplasmic reticulum. This second route may supplement this pathway. All membrane-localized enzymes are coloured dark green in the image. First, dihydroxyacetone phosphate (or glycerone phosphate) from glycolysis is used by the cytosolic enzyme glycerol-3-phosphate dehydrogenase [NAD(+)] to synthesize sn-glycerol 3-phosphate. Second, the mitochondrial outer membrane enzyme glycerol-3-phosphate acyltransferase esterifies an acyl-group to the sn-1 position of sn-glycerol 3-phosphate to form 1-acyl-sn-glycerol 3-phosphate (lysophosphatidic acid or LPA). Third, the enzyme 1-acyl-sn-glycerol-3-phosphate acyltransferase converts LPA into phosphatidic acid (PA or 1,2-diacyl-sn-glycerol 3-phosphate) by esterifying an acyl-group to the sn-2 position of the glycerol backbone. PA is then transferred to the inner mitochondrial membrane to continue cardiolipin synthesis. Fourth, magnesium-dependent phosphatidate cytidylyltransferase catalyzes the conversion of PA into CDP-diacylglycerol. Fifth, CDP-diacylglycerol--glycerol-3-phosphate 3-phosphatidyltransferase synthesizes phosphatidylglycerophosphate (PGP). Sixth, phosphatidylglycerophosphatase and protein-tyrosine phosphatase dephosphorylates PGP to form phosphatidylglycerol (PG). Last, cardiolipin synthase catalyzes the synthesis of cardiolipin by transferring a phosphatidyl group from a second CDP-diacylglycerol to PG. It requires a divalent metal cation cofactor.

Reactions among these elements:
1. Dihydroxyacetone phosphate + NADH => Glycerol 3-phosphate + NAD; enzyme: Glycerol-3-phosphate dehydrogenase [NAD(+)], cytoplasmic (Gpd1)
2. Arachidonyl-CoA + Glycerol 3-phosphate => Coenzyme A + LysoPA(20:4(5Z,8Z,11Z,14Z)/0:0); enzyme: Glycerol-3-phosphate acyltransferase (Gpam)
3. LysoPA(20:4(5Z,8Z,11Z,14Z)/0:0) + Eicosadienoyl-CoA => PA(20:4(5Z,8Z,11Z,14Z)/20:2(11Z,14Z)) + Coenzyme A; enzyme: 1-Acyl-sn-glycerol-3-phosphate acyltransferase epsilon (Agpat5)
4. Cytidine triphosphate + PA(20:4(5Z,8Z,11Z,14Z)/20:2(11Z,14Z)) => Pyrophosphate + CDP-DG(20:4(5Z,8Z,11Z,14Z)/20:2(11Z,14Z)); enzyme: Phosphatidate cytidylyltransferase 2 (Cds2)
5. CDP-DG(20:4(5Z,8Z,11Z,14Z)/20:2(11Z,14Z)) + Glycerol 3-phosphate => PGP(20:4(5Z,8Z,11Z,14Z)/20:2(11Z,14Z)) + Cytidine monophosphate; enzyme: CDP-diacylglycerol--glycerol-3-phosphate 3-phosphatidyltransferase, mitochondrial (Pgs1)

Proteins:
Glycerol-3-phosphate dehydrogenase [NAD(+)], cytoplasmic (Gpd1, P13707); Glycerol-3-phosphate dehydrogenase [NAD(+)], cytoplasmic (Gpd1, Q5DTS5); 1-Acyl-sn-glycerol-3-phosphate acyltransferase epsilon (Agpat5, Q9D1E8); 1-acyl-sn-glycerol-3-phosphate acyltransferase epsilon (Agpat5, Q8CGN6); Phosphatidate cytidylyltransferase 2 (Cds2, Q99L43); Phosphatidate cytidylyltransferase 2 (Cds2, Q6NSU1); CDP-diacylglycerol--glycerol-3-phosphate 3-phosphatidyltransferase, mitochondrial (Pgs1, Q8BHF7); CDP-diacylglycerol--glycerol-3-phosphate 3-phosphatidyltransferase, mitochondrial (Pgs1, Q8R4R7); Phosphatidylglycerophosphatase and protein-tyrosine phosphatase 1 (Ptpmt1, Q66GT5); Phosphatidylglycerophosphatase and protein-tyrosine phosphatase 1 (Ptpmt1, Q9D622); Glycerol-3-phosphate acyltransferase; Cardiolipin synthase

Genes in the diagram:
Gpam, Crls1

Metabolites:
Arachidonyl-CoA; CDP-DG(20:4(5Z,8Z,11Z,14Z)/20:2(11Z,14Z)); Coenzyme A; Cytidine monophosphate; Cytidine triphosphate; Dihydroxyacetone phosphate; Eicosadienoyl-CoA; Glycerol 3-phosphate; Hydrogen Ion; LysoPA(20:4(5Z,8Z,11Z,14Z)/0:0); NAD; NADH; PA(20:4(5Z,8Z,11Z,14Z)/20:2(11Z,14Z)); PG(16:0/16:0); PGP(20:4(5Z,8Z,11Z,14Z)/20:2(11Z,14Z)); Phosphate; Pyrophosphate; Water

References:
PMID 3027100, PMID 3755721, PMID 3015943, PMID 1721057, PMID 16682971, PMID 16141072